One subsystem of Model Exported from COBRA Toolbox (beggi9/ElAA4), a genome-scale metabolic model of an organism or community that the file does not name: 11 reactions and 17 genes.

1. Enolase, EC 4.2.1.11
   D-Glycerate 2-phosphate ⇌ H2O + Phosphoenolpyruvate  (cytoplasm)
   Genes: COBRAProtein559

2. Pyruvate kinase, EC 2.7.1.40
   H+ + ADP + Phosphoenolpyruvate → ATP + Pyruvate  (cytoplasm)
   Genes: COBRAProtein1133 or COBRAProtein1134

3. Pyruvate dehydrogenase, EC 1.8.1.4, 1.2.1.51, 1.2.4.1, 2.3.1.12
   NAD+ + CoA + Pyruvate → NADH + CO2 + Acetyl-CoA  (cytoplasm)
   Genes: COBRAProtein1052 and COBRAProtein1053 and COBRAProtein191

4. Glucose-1-phosphate adenylyltransferase, EC 2.7.7.27
   H+ + ATP + D-Glucose 1-phosphate → Diphosphate + ADPglucose  (cytoplasm)
   Genes: COBRAProtein693

5. Glycogen synthase (ADPGlc), EC 2.4.1.21
   ADPglucose → H+ + ADP + Glycogen  (cytoplasm)
   Genes: COBRAProtein688

6. Phosphofructokinase, EC 2.7.1.11
   ATP + D-Fructose 6-phosphate → H+ + ADP + D-Fructose 1,6-bisphosphate  (cytoplasm)
   Genes: COBRAProtein1060 or COBRAProtein1061

7. Fructose-bisphosphate aldolase, EC 4.1.2.13
   D-Fructose 1,6-bisphosphate ⇌ Dihydroxyacetone phosphate + Glyceraldehyde 3-phosphate  (cytoplasm)
   Genes: COBRAProtein574 or COBRAProtein575

8. Triose-phosphate isomerase, EC 5.3.1.1
   Dihydroxyacetone phosphate ⇌ Glyceraldehyde 3-phosphate  (cytoplasm)
   Genes: COBRAProtein1254

9. Glyceraldehyde-3-phosphate dehydrogenase, EC 1.2.1.12, 1.2.1.59
   NAD+ + Phosphate + Glyceraldehyde 3-phosphate ⇌ H+ + NADH + 3-Phospho-D-glyceroyl phosphate  (cytoplasm)
   Genes: COBRAProtein546

10. Phosphoglycerate kinase, EC 2.7.2.3
   ATP + 3-Phospho-D-glycerate ⇌ ADP + 3-Phospho-D-glyceroyl phosphate  (cytoplasm)
   Genes: COBRAProtein1064

11. Phosphoglycerate mutase, EC 5.4.2.1, 5.4.2.11, 5.4.2.12
   D-Glycerate 2-phosphate ⇌ 3-Phospho-D-glycerate  (cytoplasm)
   Genes: COBRAProtein1067 or COBRAProtein1068

Subsystem: Glycolysis/Gluconeogenesis